EMBL GEMs Lactobacillus hilgardii DSM 20176 ATCC 8290: Transport, Outer Membrane
Organism: Lactobacillus hilgardii DSM 20176 ATCC 8290
6 reactions.
The model file names no subsystems; reactions are grouped by the subsystem or pathway that their identifiers have in BiGG, VMH, KEGG or MetaCyc, so a group may be only a fragment of its pathway.

reaction | equation | compartment | EC | gene rule | PMID
3,4DHBZt2 | 3,4-Dihydroxybenzoate [extracellular space] <=> 3,4-Dihydroxybenzoate [periplasm] | several | - | - | -
Benzyl alcohol transport via diffusion (extraorganism to periplasm) | Benzyl alcohol [periplasm] <=> Benzyl alcohol [extracellular space] | several | - | - | -
Catechol transport via diffusion  extracellular to periplasm | Catechol [extracellular space] <=> Catechol [periplasm] | several | - | - | -
Fe-enterobactin transport via ton system (extracellular) | Fe-enterobactin [extracellular space] + H+ [periplasm] => H+ [cytosol] + Fe-enterobactin [periplasm] | several | - | - | -
Guanine transport via diffusion (extracellular to periplasm) | Guanine [extracellular space] <=> Guanine [periplasm] | several | - | - | -
4-hydroxyphenylacetate transport via diffusion (extracellular to periplasm) | 4-Hydroxyphenylacetate [extracellular space] <=> 4-Hydroxyphenylacetate [periplasm] | several | - | - | -